modelSCE_Amylase (edkerk/pcSecYeastSpecies): Transport (part 41 of 43)
Organism: Saccharomyces cerevisiae S288C
9745 reactions and 290 genes.
The model file names no subsystems; reactions are grouped by the subsystem or pathway that their identifiers have in BiGG, VMH, KEGG or MetaCyc, so a group may be only a fragment of its pathway.

- YOR294W_peptide [cytoplasm] → YOR294W_peptide [nucleus]. Importing YOR294W into n, no gene assigned.
- YOR294W_subunit [nucleus] → YOR294W_subunit [cytoplasm]. export YOR294W subunit from n, no gene assigned.
- YOR310C_peptide [cytoplasm] → YOR310C_peptide [nucleus]. Importing YOR310C into n, no gene assigned.
- YOR310C_subunit [nucleus] → YOR310C_subunit [cytoplasm]. export YOR310C subunit from n, no gene assigned.
- YPL043W_peptide [cytoplasm] → YPL043W_peptide [nucleus]. Importing YPL043W into n, no gene assigned.
- YPL043W_subunit [nucleus] → YPL043W_subunit [cytoplasm]. export YPL043W subunit from n, no gene assigned.
- YPL093W_peptide [cytoplasm] → YPL093W_peptide [nucleus]. Importing YPL093W into n, no gene assigned.
- YPL093W_subunit [nucleus] → YPL093W_subunit [cytoplasm]. export YPL093W subunit from n, no gene assigned.
- YPL126W_peptide [cytoplasm] → YPL126W_peptide [nucleus]. Importing YPL126W into n, no gene assigned.
- YPL126W_subunit [nucleus] → YPL126W_subunit [cytoplasm]. export YPL126W subunit from n, no gene assigned.
- YPL146C_peptide [cytoplasm] → YPL146C_peptide [nucleus]. Importing YPL146C into n, no gene assigned.
- YPL146C_subunit [nucleus] → YPL146C_subunit [cytoplasm]. export YPL146C subunit from n, no gene assigned.
- YPR112C_peptide [cytoplasm] → YPR112C_peptide [nucleus]. Importing YPR112C into n, no gene assigned.
- YPR112C_subunit [nucleus] → YPR112C_subunit [cytoplasm]. export YPR112C subunit from n, no gene assigned.
- YPR137W_peptide [cytoplasm] → YPR137W_peptide [nucleus]. Importing YPR137W into n, no gene assigned.
- YPR137W_subunit [nucleus] → YPR137W_subunit [cytoplasm]. export YPR137W subunit from n, no gene assigned.
- YPR143W_peptide [cytoplasm] → YPR143W_peptide [nucleus]. Importing YPR143W into n, no gene assigned.
- YPR143W_subunit [nucleus] → YPR143W_subunit [cytoplasm]. export YPR143W subunit from n, no gene assigned.
- YPR144C_peptide [cytoplasm] → YPR144C_peptide [nucleus]. Importing YPR144C into n, no gene assigned.
- YPR144C_subunit [nucleus] → YPR144C_subunit [cytoplasm]. export YPR144C subunit from n, no gene assigned.
- H2O [cytoplasm] + dummyER_translocate_3 [cytoplasm] → dummyER [endoplasmic reticulum] + dummyER_sp [endoplasmic reticulum]. dummyER Signal peptidase, no gene assigned.
- dummyER_sp [endoplasmic reticulum] → dummyER_sp [cytoplasm]. dummyER_export sp to cytosol, no gene assigned.
- dummyER_DSB_GPI_G1 [endoplasmic reticulum] → 0.0197254 palmitate [endoplasmic reticulum membrane] + dummyER_DSB_GPI_G2 [endoplasmic reticulum]. dummyER_DSB_GPI_removes the acyl chain from the inositol_Bst1p, no gene assigned.
- 8 Ubiquitin_for_Transfer [cytoplasm] + dummyER_DSB_GPI_G6_OG_M1_M9_misf_G5 [endoplasmic reticulum] → 8 Ubiquitin [cytoplasm] + dummyER_DSB_GPI_G6_OG_M1_M9_misf_G6 [cytoplasm]. dummyER_DSB_GPI_G6_OG_M1_M9_Survaliancecplx formation of misfoled protein_Yos9p_Hrd1p_Hrd3p, no gene assigned.
- dummyER_DSB_GPI_G6_OG_M1_M9_misf_G6 [cytoplasm] → 0.385943 N-acetyl-alpha-D-glucosamine 1-phosphate [cytoplasm] + 1.44076 D-mannose [endoplasmic reticulum] + dummyER_misfolding [cytoplasm]. dummyER DSB GPI G6 OG M1 M9 ERAD sec Dsk2p Rad23p Png1p Uba1p complex, no gene assigned.
- dummyER_DSB_GPI_G6_OG_M1_M8_GPI_G1_COP [endoplasmic reticulum] → dummyER_DSB_GPI_G6_OG_M1_M8_GPI_G2_COP [cytoplasm]. dummyER_DSB_GPI_G6_OG_M1_M8_COPII_GPI_ERGLB_Sec13p_Sec31p_Sec16p_Sed4p_Sec5p_Sec17p COPII formation, no gene assigned.
- H2O [cytoplasm] + GTP [cytoplasm] + dummyER_DSB_GPI_G6_OG_M1_M8_GPI_G2_COP [cytoplasm] → H+ [cytoplasm] + phosphate [cytoplasm] + GDP [cytoplasm] + dummyER_DSB_GPI_G6_OG_M1_M8 [Golgi]. dummyER_DSB_GPI_G6_OG_M1_M8_COPII_GPI_ERGLB_Ypt1p_Uso1p_bug1p_Bet3p_Bet5p_Trs20p_Trs23p_Trs31p_Trs33p COPII fusion, no gene assigned.
- dummyER_DSB_GPI_G6_OG_M1_M8_GNG_G4_GOG_G2_mature [Golgi] → dummyER_folding [cytoplasm]. dummyER DSB GPI G6 OG M1 M8 GNG G4 GOG G2 mature transportFromGolgiToOthercompartment, no gene assigned.
- H2O [cytoplasm] + Amylase_translocate_3 [cytoplasm] → Amylase [endoplasmic reticulum] + Amylase_sp [endoplasmic reticulum]. Amylase Signal peptidase, no gene assigned.
- Amylase_sp [endoplasmic reticulum] → Amylase_sp [cytoplasm]. Amylase_export sp to cytosol, no gene assigned.
- 8 Ubiquitin_for_Transfer [cytoplasm] + Amylase_DSB_M9_misf_G5 [endoplasmic reticulum] → 8 Ubiquitin [cytoplasm] + Amylase_DSB_M9_misf_G6 [cytoplasm]. Amylase_DSB_M9_Survaliancecplx formation of misfoled protein_Yos9p_Hrd1p_Hrd3p, no gene assigned.
- Amylase_DSB_M9_misf_G6 [cytoplasm] → 2 N-acetyl-alpha-D-glucosamine 1-phosphate [cytoplasm] + 7 D-mannose [endoplasmic reticulum] + Amylase_misfolding [cytoplasm]. Amylase DSB M9 ERAD sec Dsk2p Rad23p Png1p Uba1p complex, no gene assigned.
- Amylase_DSB_M8_COP_coated [endoplasmic reticulum] → Amylase_DSB_M8_COP_coated [cytoplasm]. Amylase_DSB_M8_COPII_common_ERGLA_Sec12p_Sar1p_Sec23p_Sec24p_Erv29p COPII formation, no gene assigned.
- H2O [cytoplasm] + GTP [cytoplasm] + Amylase_DSB_M8_COP_coated [cytoplasm] → H+ [cytoplasm] + phosphate [cytoplasm] + GDP [cytoplasm] + Amylase_DSB_M8 [Golgi]. Amylase_DSB_M8_COPII_common_ERGLA_Ypt1p_Uso1p_bug1p_Bet3p_Bet5p_Trs20p_Trs23p_Trs31p_Trs33p COPII fusion, no gene assigned.
- H2O [cytoplasm] + GTP [cytoplasm] + Amylase_DSB_M8_GNG_G4_mature [Golgi] → H+ [cytoplasm] + phosphate [cytoplasm] + GDP [cytoplasm] + Amylase_DSB_M8_GNG_G4_mature [cell envelope]. Amylase DSB M8 GNG G4 mature HDSVI Arf1p Pep12p Swa2p Chc1p Clc1p Apl4p Apl2p Apm1p Aps1p, no gene assigned.
- H2O [cytoplasm] + GTP [cytoplasm] + Amylase_DSB_M8_GNG_G4_mature [cell envelope] → H+ [cytoplasm] + phosphate [cytoplasm] + GDP [cytoplasm] + Amylase_folding [extracellular]. Amylase DSB M8 GNG G4 mature HDSVII Vps1p Chc1p Clc1p, no gene assigned.
- H2O [cytoplasm] + spermidine [cytoplasm] + ubiquinone-6 [mitochondrion] → 4-aminobutanal [cytoplasm] + trimethylenediamine [cytoplasm] + ubiquinol-6 [mitochondrion]. deoxyhypusine synthase, cytosolic/mitochondrial, encoded by DYS1 [YHR068W].
- 4-aminobutanal [cytoplasm] ⇌ 4-aminobutanal [mitochondrion]. 4-aminobutanal transport, no gene assigned.
- GDP-alpha-D-mannose [cytoplasm] + dolichyl phosphate [cytoplasm] → GDP [cytoplasm] + dolichyl D-mannosyl phosphate [endoplasmic reticulum]. dolichyl-phosphate D-mannosyltransferase, encoded by DPM1 [YPR183W].
- dolichyl D-mannosyl phosphate [endoplasmic reticulum] → dolichyl D-mannosyl phosphate [cytoplasm]. MPD FLippase, encoded by RFT1 [YBL020W].
- H+ [extracellular] + 8-amino-7-oxononanoate [extracellular] → H+ [cytoplasm] + 8-amino-7-oxononanoate [cytoplasm]. 8-Amino-7-oxononanoate transport, encoded by BIO5 [YNR056C].
- H+ [cytoplasm] + 8-amino-7-oxononanoate [cytoplasm] → H+ [extracellular] + 8-amino-7-oxononanoate [extracellular]. 8-Amino-7-oxononanoate transport, encoded by BIO5 [YNR056C].
- H+ [extracellular] + choline [extracellular] → H+ [cytoplasm] + choline [cytoplasm]. choline transport, encoded by HNM1 [YGL077C].
- choline [cytoplasm] → choline [cell envelope]. choline transport, encoded by HNM1 [YGL077C].
- choline [cell envelope] → choline [cytoplasm]. choline transport, encoded by HNM1 [YGL077C].
- choline [cytoplasm] → choline [cell envelope]. choline transport, encoded by PNS1 [YOR161C].
- choline [cell envelope] → choline [cytoplasm]. choline transport, encoded by PNS1 [YOR161C].
- choline [cytoplasm] → choline [extracellular]. Protein PNS1 (pH nine-sensitive protein 1), encoded by PNS1 [YOR161C].
- choline [extracellular] → choline [cytoplasm]. Protein PNS1 (pH nine-sensitive protein 1), encoded by PNS1 [YOR161C].
- H+ [cytoplasm] + CTP [cytoplasm] + CMP [mitochondrion] → H+ [mitochondrion] + CMP [cytoplasm] + CTP [mitochondrion]. CTP transport, encoded by RIM2 [YBR192W].
- CTP [mitochondrion] → CTP [mitochondrial membrane]. CTP transport, mitochondrion-mitochondrial membrane, encoded by RIM2 [YBR192W].
- CTP [mitochondrial membrane] → CTP [mitochondrion]. CTP transport, mitochondrion-mitochondrial membrane, encoded by RIM2 [YBR192W].
- 2 H+ [cytoplasm] + CTP [cytoplasm] + CMP [mitochondrion] → 2 H+ [mitochondrion] + CMP [cytoplasm] + CTP [mitochondrion]. CTP/CMP antiport, encoded by RIM2 [YBR192W].
- H+ [extracellular] + (R)-lactate [extracellular] → (R)-lactate [cytoplasm] + H+ [cytoplasm]. D-lactate transport, encoded by JEN1 [YKL217W].
- (R)-lactate [cytoplasm] + H+ [cytoplasm] → H+ [extracellular] + (R)-lactate [extracellular]. D-lactate transport, encoded by JEN1 [YKL217W].
- (R)-lactate [cytoplasm] + H+ [cytoplasm] → (R)-lactate [mitochondrion] + H+ [mitochondrion]. D-lactate transport, no gene assigned. Closed in the default model.
- episterol [extracellular] → episterol [cytoplasm]. episterol transport, encoded by PDR11 [YIL013C].
- episterol [cytoplasm] → episterol [extracellular]. episterol transport, encoded by PDR11 [YIL013C].
- episterol [extracellular] → episterol [cytoplasm]. episterol transport, encoded by AUS1 [YOR011W].
- episterol [cytoplasm] → episterol [extracellular]. episterol transport, encoded by AUS1 [YOR011W].
- episterol [cytoplasm] ⇌ episterol [endoplasmic reticulum membrane]. episterol transport, cytoplasm-ER membrane, no gene assigned.
- episterol [endoplasmic reticulum membrane] ⇌ episterol [lipid particle]. episterol transport, ER membrane-lipid particle, no gene assigned.
- ethanolamine [extracellular] → ethanolamine [cytoplasm]. ethanolamine transport, encoded by HNM1 [YGL077C].
- ethanolamine [cytoplasm] → ethanolamine [extracellular]. ethanolamine transport, encoded by HNM1 [YGL077C].
- fecosterol [extracellular] → fecosterol [cytoplasm]. fecosterol transport, encoded by PDR11 [YIL013C].
- fecosterol [cytoplasm] → fecosterol [extracellular]. fecosterol transport, encoded by PDR11 [YIL013C].
- fecosterol [extracellular] → fecosterol [cytoplasm]. fecosterol transport, encoded by AUS1 [YOR011W].
- fecosterol [cytoplasm] → fecosterol [extracellular]. fecosterol transport, encoded by AUS1 [YOR011W].
- fecosterol [cytoplasm] → fecosterol [cell envelope]. fecosterol transport, encoded by PDR11 [YIL013C].
- fecosterol [cell envelope] → fecosterol [cytoplasm]. fecosterol transport, encoded by PDR11 [YIL013C].
- fecosterol [cytoplasm] → fecosterol [cell envelope]. fecosterol transport, encoded by AUS1 [YOR011W].
- fecosterol [cell envelope] → fecosterol [cytoplasm]. fecosterol transport, encoded by AUS1 [YOR011W].
- fecosterol [cytoplasm] ⇌ fecosterol [endoplasmic reticulum membrane]. fecosterol transport, cytoplasm-ER membrane, no gene assigned.
- fecosterol [endoplasmic reticulum membrane] ⇌ fecosterol [lipid particle]. fecosterol transport, ER membrane-lipid particle, no gene assigned.
- GDP-alpha-D-mannose [cytoplasm] + GMP [Golgi] → GMP [cytoplasm] + GDP-alpha-D-mannose [Golgi]. GDP-mannose antiport, encoded by VRG4 [YGL225W].
- GDP-alpha-D-mannose [Golgi] → GDP-alpha-D-mannose [cytoplasm]. GDP-alpha-D-mannose transport, encoded by VRG4 [YGL225W].
- GDP-alpha-D-mannose [cytoplasm] → GDP-alpha-D-mannose [Golgi]. GDP-alpha-D-mannose transport, encoded by VRG4 [YGL225W].
- 1-(sn-glycero-3-phospho)-1D-myo-inositol [extracellular] → 1-(sn-glycero-3-phospho)-1D-myo-inositol [cytoplasm]. glycero-3-phospho-1-inositol transport, encoded by GIT1 [YCR098C].
- 1-(sn-glycero-3-phospho)-1D-myo-inositol [cytoplasm] → 1-(sn-glycero-3-phospho)-1D-myo-inositol [extracellular]. glycero-3-phospho-1-inositol transport, encoded by GIT1 [YCR098C].
- 1-(sn-glycero-3-phospho)-1D-myo-inositol [cytoplasm] → 1-(sn-glycero-3-phospho)-1D-myo-inositol [cell envelope]. 1-(sn-glycero-3-phospho)-1D-myo-inositol transport, cell envelope-cytoplasm, encoded by GIT1 [YCR098C].
- 1-(sn-glycero-3-phospho)-1D-myo-inositol [cell envelope] → 1-(sn-glycero-3-phospho)-1D-myo-inositol [cytoplasm]. 1-(sn-glycero-3-phospho)-1D-myo-inositol transport, cell envelope-cytoplasm, encoded by GIT1 [YCR098C].
- H+ [extracellular] + L-glycine [extracellular] → H+ [cytoplasm] + L-glycine [cytoplasm]. glycine transport, encoded by AGP1 [YCL025C].
- H+ [cytoplasm] + L-glycine [cytoplasm] → H+ [extracellular] + L-glycine [extracellular]. glycine transport, encoded by AGP1 [YCL025C].
- H+ [extracellular] + L-glycine [extracellular] → H+ [cytoplasm] + L-glycine [cytoplasm]. glycine transport, encoded by GAP1 [YKR039W].
- H+ [cytoplasm] + L-glycine [cytoplasm] → H+ [extracellular] + L-glycine [extracellular]. glycine transport, encoded by GAP1 [YKR039W].
- H+ [extracellular] + L-glycine [extracellular] → H+ [cytoplasm] + L-glycine [cytoplasm]. glycine transport, encoded by TAT2 [YOL020W].
- H+ [cytoplasm] + L-glycine [cytoplasm] → H+ [extracellular] + L-glycine [extracellular]. glycine transport, encoded by TAT2 [YOL020W].
- H+ [extracellular] + L-glycine [extracellular] → H+ [cytoplasm] + L-glycine [cytoplasm]. glycine transport, encoded by PUT4 [YOR348C].
- H+ [cytoplasm] + L-glycine [cytoplasm] → H+ [extracellular] + L-glycine [extracellular]. glycine transport, encoded by PUT4 [YOR348C].
- H+ [extracellular] + L-glycine [extracellular] → H+ [cytoplasm] + L-glycine [cytoplasm]. glycine transport, encoded by DIP5 [YPL265W].
- H+ [cytoplasm] + L-glycine [cytoplasm] → H+ [extracellular] + L-glycine [extracellular]. glycine transport, encoded by DIP5 [YPL265W].
- L-glycine [cytoplasm] → L-glycine [mitochondrion]. glycine transport, encoded by YMC1 [YPR058W].
- L-glycine [mitochondrion] → L-glycine [cytoplasm]. glycine transport, encoded by YMC1 [YPR058W].
- H+ [cytoplasm] + L-glycine [cytoplasm] ⇌ H+ [vacuole] + L-glycine [vacuole]. Glycine transport (vacuole), no gene assigned.
- H+ [extracellular] + guanine [extracellular] → H+ [cytoplasm] + guanine [cytoplasm]. guanine transport, encoded by FCY2 [YER056C].
- H+ [cytoplasm] + guanine [cytoplasm] → H+ [extracellular] + guanine [extracellular]. guanine transport, encoded by FCY2 [YER056C].
- H+ [extracellular] + guanine [extracellular] → H+ [cytoplasm] + guanine [cytoplasm]. guanine transport, encoded by FCY21 [YER060W].
- H+ [cytoplasm] + guanine [cytoplasm] → H+ [extracellular] + guanine [extracellular]. guanine transport, encoded by FCY21 [YER060W].
- H+ [extracellular] + guanine [extracellular] → H+ [cytoplasm] + guanine [cytoplasm]. guanine transport, encoded by FCY22 [YER060W-A].
- H+ [cytoplasm] + guanine [cytoplasm] → H+ [extracellular] + guanine [extracellular]. guanine transport, encoded by FCY22 [YER060W-A].
- H+ [extracellular] + guanine [extracellular] → H+ [cytoplasm] + guanine [cytoplasm]. guanine transport, encoded by TPN1 [YGL186C].
- H+ [cytoplasm] + guanine [cytoplasm] → H+ [extracellular] + guanine [extracellular]. guanine transport, encoded by TPN1 [YGL186C].
- guanine [cytoplasm] ⇌ guanine [mitochondrion]. guanine transport, no gene assigned.
- H+ [extracellular] + L-arginine [extracellular] → H+ [cytoplasm] + L-arginine [cytoplasm]. L-arganine transport, encoded by CAN1 [YEL063C].
- H+ [cytoplasm] + L-arginine [cytoplasm] → H+ [extracellular] + L-arginine [extracellular]. L-arganine transport, encoded by CAN1 [YEL063C].
- H+ [extracellular] + L-arginine [extracellular] → H+ [cytoplasm] + L-arginine [cytoplasm]. L-arganine transport, encoded by GAP1 [YKR039W].
- H+ [cytoplasm] + L-arginine [cytoplasm] → H+ [extracellular] + L-arginine [extracellular]. L-arganine transport, encoded by GAP1 [YKR039W].
- H+ [extracellular] + L-arginine [extracellular] → H+ [cytoplasm] + L-arginine [cytoplasm]. L-arganine transport, encoded by ALP1 [YNL270C].
- H+ [cytoplasm] + L-arginine [cytoplasm] → H+ [extracellular] + L-arginine [extracellular]. L-arganine transport, encoded by ALP1 [YNL270C].
- L-arginine [cytoplasm] + H+ [vacuole] → H+ [cytoplasm] + L-arginine [vacuole]. L-arganine transport, encoded by YPQ1 [YOL092W].
- L-arginine [vacuole] → L-arginine [cytoplasm]. Probable vacuolar amino acid transporter YPQ3 (PQ-loop repeat-containing protein 3) (Protein RTC2) (Restriction of telomere capping protein 2), encoded by RTC2 [YBR147W].
- L-arginine [cytoplasm] + H+ [vacuole] → H+ [cytoplasm] + L-arginine [vacuole]. L-arganine transport, encoded by VBA2 [YBR293W].
- L-arginine [vacuole] → L-arginine [cytoplasm]. Probable vacuolar amino acid transporter YPQ3 (PQ-loop repeat-containing protein 3) (Protein RTC2) (Restriction of telomere capping protein 2), encoded by YPQ2 [YDR352W].
- H+ [cytoplasm] + L-arginine [cytoplasm] → H+ [mitochondrion] + L-arginine [mitochondrion]. arginine transport, encoded by RTC2 [YBR147W].
- L-arginine [cytoplasm] → L-arginine [vacuole]. Probable vacuolar amino acid transporter YPQ3 (PQ-loop repeat-containing protein 3) (Protein RTC2) (Restriction of telomere capping protein 2), encoded by RTC2 [YBR147W].
- L-arginine [cytoplasm] → L-arginine [vacuole]. Probable vacuolar amino acid transporter YPQ3 (PQ-loop repeat-containing protein 3) (Protein RTC2) (Restriction of telomere capping protein 2), encoded by YPQ2 [YDR352W].
- H+ [extracellular] + L-asparagine [extracellular] → H+ [cytoplasm] + L-asparagine [cytoplasm]. L-asparagine transport, encoded by AGP1 [YCL025C].
- H+ [cytoplasm] + L-asparagine [cytoplasm] → H+ [extracellular] + L-asparagine [extracellular]. L-asparagine transport, encoded by AGP1 [YCL025C].
- H+ [extracellular] + L-asparagine [extracellular] → H+ [cytoplasm] + L-asparagine [cytoplasm]. L-asparagine transport, encoded by GNP1 [YDR508C].
- H+ [cytoplasm] + L-asparagine [cytoplasm] → H+ [extracellular] + L-asparagine [extracellular]. L-asparagine transport, encoded by GNP1 [YDR508C].
- H+ [extracellular] + L-asparagine [extracellular] → H+ [cytoplasm] + L-asparagine [cytoplasm]. L-asparagine transport, encoded by GAP1 [YKR039W].
- H+ [cytoplasm] + L-asparagine [cytoplasm] → H+ [extracellular] + L-asparagine [extracellular]. L-asparagine transport, encoded by GAP1 [YKR039W].
- H+ [extracellular] + L-asparagine [extracellular] → H+ [cytoplasm] + L-asparagine [cytoplasm]. L-asparagine transport, encoded by DIP5 [YPL265W].
- H+ [cytoplasm] + L-asparagine [cytoplasm] → H+ [extracellular] + L-asparagine [extracellular]. L-asparagine transport, encoded by DIP5 [YPL265W].
- L-asparagine [cytoplasm] + H+ [vacuole] → H+ [cytoplasm] + L-asparagine [vacuole]. L-asparagine transport, encoded by AVT1 [YJR001W].
- H+ [vacuole] + L-asparagine [vacuole] → H+ [cytoplasm] + L-asparagine [cytoplasm]. L-aspartate transport, encoded by AVT3 [YKL146W].
- L-asparagine [cytoplasm] → L-asparagine [mitochondrion]. asparagine transport, encoded by GNP1 [YDR508C].
- H+ [vacuole] + L-asparagine [vacuole] → H+ [cytoplasm] + L-asparagine [cytoplasm]. L-aspartate transport, encoded by AVT4 [YNL101W].
- H+ [extracellular] + L-cysteine [extracellular] → H+ [cytoplasm] + L-cysteine [cytoplasm]. L-cystine transport, encoded by BAP2 [YBR068C].
- H+ [cytoplasm] + L-cysteine [cytoplasm] → H+ [extracellular] + L-cysteine [extracellular]. L-cystine transport, encoded by BAP2 [YBR068C].
- H+ [extracellular] + L-cysteine [extracellular] → H+ [cytoplasm] + L-cysteine [cytoplasm]. L-cystine transport, encoded by TAT1 [YBR069C].
- H+ [cytoplasm] + L-cysteine [cytoplasm] → H+ [extracellular] + L-cysteine [extracellular]. L-cystine transport, encoded by TAT1 [YBR069C].
- H+ [extracellular] + L-cysteine [extracellular] → H+ [cytoplasm] + L-cysteine [cytoplasm]. L-cystine transport, encoded by AGP1 [YCL025C].
- H+ [cytoplasm] + L-cysteine [cytoplasm] → H+ [extracellular] + L-cysteine [extracellular]. L-cystine transport, encoded by AGP1 [YCL025C].
- H+ [extracellular] + L-cysteine [extracellular] → H+ [cytoplasm] + L-cysteine [cytoplasm]. L-cystine transport, encoded by BAP3 [YDR046C].
- H+ [cytoplasm] + L-cysteine [cytoplasm] → H+ [extracellular] + L-cysteine [extracellular]. L-cystine transport, encoded by BAP3 [YDR046C].
- H+ [extracellular] + L-cysteine [extracellular] → H+ [cytoplasm] + L-cysteine [cytoplasm]. L-cystine transport, encoded by GNP1 [YDR508C].
- H+ [cytoplasm] + L-cysteine [cytoplasm] → H+ [extracellular] + L-cysteine [extracellular]. L-cystine transport, encoded by GNP1 [YDR508C].
- H+ [extracellular] + L-cysteine [extracellular] → H+ [cytoplasm] + L-cysteine [cytoplasm]. L-cystine transport, encoded by GAP1 [YKR039W].
- H+ [cytoplasm] + L-cysteine [cytoplasm] → H+ [extracellular] + L-cysteine [extracellular]. L-cystine transport, encoded by GAP1 [YKR039W].
- H+ [extracellular] + L-cysteine [extracellular] → H+ [cytoplasm] + L-cysteine [cytoplasm]. L-cystine transport, encoded by TAT2 [YOL020W].
- H+ [cytoplasm] + L-cysteine [cytoplasm] → H+ [extracellular] + L-cysteine [extracellular]. L-cystine transport, encoded by TAT2 [YOL020W].
- L-cysteine [cytoplasm] → L-cysteine [mitochondrion]. L-cysteine transporting into mitochondrion, no gene assigned.
- L-glutamine [cytoplasm] + H+ [vacuole] → H+ [cytoplasm] + L-glutamine [vacuole]. L-glutamine transport, encoded by AVT1 [YJR001W].
- H+ [vacuole] + L-glutamine [vacuole] → H+ [cytoplasm] + L-glutamine [cytoplasm]. L-glutamine transport, encoded by AVT3 [YKL146W].
- H+ [cytoplasm] + L-glutamine [cytoplasm] → H+ [extracellular] + L-glutamine [extracellular]. L-glutamine transport, encoded by AGP1 [YCL025C].
- H+ [extracellular] + L-glutamine [extracellular] → H+ [cytoplasm] + L-glutamine [cytoplasm]. L-glutamine transport, encoded by AGP1 [YCL025C].
- H+ [cytoplasm] + L-glutamine [cytoplasm] → H+ [extracellular] + L-glutamine [extracellular]. L-glutamine transport, encoded by GNP1 [YDR508C].
- H+ [extracellular] + L-glutamine [extracellular] → H+ [cytoplasm] + L-glutamine [cytoplasm]. L-glutamine transport, encoded by GNP1 [YDR508C].
- H+ [cytoplasm] + L-glutamine [cytoplasm] → H+ [extracellular] + L-glutamine [extracellular]. L-glutamine transport, encoded by GAP1 [YKR039W].
- H+ [extracellular] + L-glutamine [extracellular] → H+ [cytoplasm] + L-glutamine [cytoplasm]. L-glutamine transport, encoded by GAP1 [YKR039W].
- H+ [cytoplasm] + L-glutamine [cytoplasm] → H+ [extracellular] + L-glutamine [extracellular]. L-glutamine transport, encoded by DIP5 [YPL265W].
- H+ [extracellular] + L-glutamine [extracellular] → H+ [cytoplasm] + L-glutamine [cytoplasm]. L-glutamine transport, encoded by DIP5 [YPL265W].
- L-glutamine [cytoplasm] ⇌ L-glutamine [nucleus]. L-glutamine transport, no gene assigned.
- L-glutamine [cytoplasm] ⇌ L-glutamine [mitochondrion]. L-glutamine transport, no gene assigned.
- H+ [vacuole] + L-glutamine [vacuole] → H+ [cytoplasm] + L-glutamine [cytoplasm]. L-glutamine transport, encoded by AVT4 [YNL101W].
- L-histidine [cytoplasm] + H+ [vacuole] → H+ [cytoplasm] + L-histidine [vacuole]. L-histidine transport, vacuolar, encoded by YPQ1 [YOL092W].
- L-histidine [vacuole] → L-histidine [cytoplasm]. Probable vacuolar amino acid transporter YPQ3 (PQ-loop repeat-containing protein 3) (Protein RTC2) (Restriction of telomere capping protein 2), encoded by RTC2 [YBR147W].
- L-histidine [cytoplasm] + H+ [vacuole] → H+ [cytoplasm] + L-histidine [vacuole]. L-histidine transport, vacuolar, encoded by VBA2 [YBR293W].
- L-histidine [vacuole] → L-histidine [cytoplasm]. Probable vacuolar amino acid transporter YPQ3 (PQ-loop repeat-containing protein 3) (Protein RTC2) (Restriction of telomere capping protein 2), encoded by YPQ2 [YDR352W].
- L-histidine [cytoplasm] + H+ [vacuole] → H+ [cytoplasm] + L-histidine [vacuole]. L-histidine transport, vacuolar, encoded by VBA3 [YCL069W].
- L-histidine [cytoplasm] + H+ [vacuole] → H+ [cytoplasm] + L-histidine [vacuole]. L-histidine transport, vacuolar, encoded by VBA1 [YMR088C].
- H+ [cytoplasm] + L-histidine [cytoplasm] → H+ [extracellular] + L-histidine [extracellular]. L-histidine transport, encoded by TAT1 [YBR069C].
- H+ [extracellular] + L-histidine [extracellular] → H+ [cytoplasm] + L-histidine [cytoplasm]. L-histidine transport, encoded by TAT1 [YBR069C].
- H+ [cytoplasm] + L-histidine [cytoplasm] → H+ [extracellular] + L-histidine [extracellular]. L-histidine transport, encoded by HIP1 [YGR191W].
- H+ [extracellular] + L-histidine [extracellular] → H+ [cytoplasm] + L-histidine [cytoplasm]. L-histidine transport, encoded by HIP1 [YGR191W].
- H+ [cytoplasm] + L-histidine [cytoplasm] → H+ [extracellular] + L-histidine [extracellular]. L-histidine transport, encoded by GAP1 [YKR039W].
- H+ [extracellular] + L-histidine [extracellular] → H+ [cytoplasm] + L-histidine [cytoplasm]. L-histidine transport, encoded by GAP1 [YKR039W].
- L-histidine [cytoplasm] → L-histidine [mitochondrion]. L-histidine transport, mitochondrial, encoded by RTC2 [YBR147W].
- L-histidine [cytoplasm] → L-histidine [vacuole]. Probable vacuolar amino acid transporter YPQ3 (PQ-loop repeat-containing protein 3) (Protein RTC2) (Restriction of telomere capping protein 2), encoded by RTC2 [YBR147W].
- L-histidine [cytoplasm] → L-histidine [vacuole]. Probable vacuolar amino acid transporter YPQ3 (PQ-loop repeat-containing protein 3) (Protein RTC2) (Restriction of telomere capping protein 2), encoded by YPQ2 [YDR352W].
- L-leucine [vacuole] → L-leucine [cytoplasm]. L-leucine transport, vacuoluar, encoded by ATG22 [YCL038C].
- L-leucine [cytoplasm] → L-leucine [vacuole]. L-leucine transport, vacuoluar, encoded by ATG22 [YCL038C].
- H+ [vacuole] + L-leucine [vacuole] → H+ [cytoplasm] + L-leucine [cytoplasm]. L-leucine transport, vacuoluar, encoded by AVT3 [YKL146W].
- L-leucine [cytoplasm] + H+ [vacuole] → H+ [cytoplasm] + L-leucine [vacuole]. L-leucine transport, vacuoluar, encoded by AVT1 [YJR001W].
- H+ [vacuole] + L-leucine [vacuole] → H+ [cytoplasm] + L-leucine [cytoplasm]. L-leucine transport, vacuoluar, encoded by AVT4 [YNL101W].
- H+ [cytoplasm] + L-leucine [cytoplasm] → H+ [extracellular] + L-leucine [extracellular]. L-leucine transport, encoded by BAP2 [YBR068C].
- H+ [extracellular] + L-leucine [extracellular] → H+ [cytoplasm] + L-leucine [cytoplasm]. L-leucine transport, encoded by BAP2 [YBR068C].
- H+ [cytoplasm] + L-leucine [cytoplasm] → H+ [extracellular] + L-leucine [extracellular]. L-leucine transport, encoded by TAT1 [YBR069C].
- H+ [extracellular] + L-leucine [extracellular] → H+ [cytoplasm] + L-leucine [cytoplasm]. L-leucine transport, encoded by TAT1 [YBR069C].
- H+ [cytoplasm] + L-leucine [cytoplasm] → H+ [extracellular] + L-leucine [extracellular]. L-leucine transport, encoded by AGP1 [YCL025C].
- H+ [extracellular] + L-leucine [extracellular] → H+ [cytoplasm] + L-leucine [cytoplasm]. L-leucine transport, encoded by AGP1 [YCL025C].
- H+ [cytoplasm] + L-leucine [cytoplasm] → H+ [extracellular] + L-leucine [extracellular]. L-leucine transport, encoded by BAP3 [YDR046C].
- H+ [extracellular] + L-leucine [extracellular] → H+ [cytoplasm] + L-leucine [cytoplasm]. L-leucine transport, encoded by BAP3 [YDR046C].
- H+ [cytoplasm] + L-leucine [cytoplasm] → H+ [extracellular] + L-leucine [extracellular]. L-leucine transport, encoded by GNP1 [YDR508C].
- H+ [extracellular] + L-leucine [extracellular] → H+ [cytoplasm] + L-leucine [cytoplasm]. L-leucine transport, encoded by GNP1 [YDR508C].
- H+ [cytoplasm] + L-leucine [cytoplasm] → H+ [extracellular] + L-leucine [extracellular]. L-leucine transport, encoded by GAP1 [YKR039W].
- H+ [extracellular] + L-leucine [extracellular] → H+ [cytoplasm] + L-leucine [cytoplasm]. L-leucine transport, encoded by GAP1 [YKR039W].
- L-lysine [cytoplasm] + H+ [vacuole] → H+ [cytoplasm] + L-lysine [vacuole]. L-lysine transport, encoded by YPQ1 [YOL092W].
- L-lysine [vacuole] → L-lysine [cytoplasm]. Probable vacuolar amino acid transporter YPQ3 (PQ-loop repeat-containing protein 3) (Protein RTC2) (Restriction of telomere capping protein 2), encoded by RTC2 [YBR147W].
- L-lysine [cytoplasm] + H+ [vacuole] → H+ [cytoplasm] + L-lysine [vacuole]. L-lysine transport, encoded by VBA2 [YBR293W].
- L-lysine [vacuole] → L-lysine [cytoplasm]. Probable vacuolar amino acid transporter YPQ3 (PQ-loop repeat-containing protein 3) (Protein RTC2) (Restriction of telomere capping protein 2), encoded by YPQ2 [YDR352W].
- L-lysine [cytoplasm] + H+ [vacuole] → H+ [cytoplasm] + L-lysine [vacuole]. L-lysine transport, encoded by VBA3 [YCL069W].
- L-lysine [cytoplasm] + H+ [vacuole] → H+ [cytoplasm] + L-lysine [vacuole]. L-lysine transport, encoded by VBA1 [YMR088C].
- H+ [cytoplasm] + L-lysine [cytoplasm] → H+ [extracellular] + L-lysine [extracellular]. L-lysine transport, encoded by GAP1 [YKR039W].
- H+ [extracellular] + L-lysine [extracellular] → H+ [cytoplasm] + L-lysine [cytoplasm]. L-lysine transport, encoded by GAP1 [YKR039W].
- H+ [cytoplasm] + L-lysine [cytoplasm] → H+ [extracellular] + L-lysine [extracellular]. L-lysine transport, encoded by LYP1 [YNL268W].
- H+ [extracellular] + L-lysine [extracellular] → H+ [cytoplasm] + L-lysine [cytoplasm]. L-lysine transport, encoded by LYP1 [YNL268W].
- L-lysine [cytoplasm] → L-lysine [mitochondrion]. lysine transport, encoded by RTC2 [YBR147W].
- L-lysine [cytoplasm] → L-lysine [vacuole]. Probable vacuolar amino acid transporter YPQ3 (PQ-loop repeat-containing protein 3) (Protein RTC2) (Restriction of telomere capping protein 2), encoded by RTC2 [YBR147W].
- L-lysine [cytoplasm] → L-lysine [vacuole]. Probable vacuolar amino acid transporter YPQ3 (PQ-loop repeat-containing protein 3) (Protein RTC2) (Restriction of telomere capping protein 2), encoded by YPQ2 [YDR352W].
- H+ [extracellular] + L-methionine [extracellular] → H+ [cytoplasm] + L-methionine [cytoplasm]. L-methionine transport, encoded by BAP2 [YBR068C].
- H+ [cytoplasm] + L-methionine [cytoplasm] → H+ [extracellular] + L-methionine [extracellular]. L-methionine transport, encoded by BAP2 [YBR068C].
- H+ [extracellular] + L-methionine [extracellular] → H+ [cytoplasm] + L-methionine [cytoplasm]. L-methionine transport, encoded by AGP1 [YCL025C].
- H+ [cytoplasm] + L-methionine [cytoplasm] → H+ [extracellular] + L-methionine [extracellular]. L-methionine transport, encoded by AGP1 [YCL025C].
- H+ [extracellular] + L-methionine [extracellular] → H+ [cytoplasm] + L-methionine [cytoplasm]. L-methionine transport, encoded by BAP3 [YDR046C].
- H+ [cytoplasm] + L-methionine [cytoplasm] → H+ [extracellular] + L-methionine [extracellular]. L-methionine transport, encoded by BAP3 [YDR046C].
- H+ [extracellular] + L-methionine [extracellular] → H+ [cytoplasm] + L-methionine [cytoplasm]. L-methionine transport, encoded by GNP1 [YDR508C].
- H+ [cytoplasm] + L-methionine [cytoplasm] → H+ [extracellular] + L-methionine [extracellular]. L-methionine transport, encoded by GNP1 [YDR508C].
- H+ [extracellular] + L-methionine [extracellular] → H+ [cytoplasm] + L-methionine [cytoplasm]. L-methionine transport, encoded by MUP1 [YGR055W].
- H+ [cytoplasm] + L-methionine [cytoplasm] → H+ [extracellular] + L-methionine [extracellular]. L-methionine transport, encoded by MUP1 [YGR055W].
- H+ [extracellular] + L-methionine [extracellular] → H+ [cytoplasm] + L-methionine [cytoplasm]. L-methionine transport, encoded by MUP3 [YHL036W].
- H+ [cytoplasm] + L-methionine [cytoplasm] → H+ [extracellular] + L-methionine [extracellular]. L-methionine transport, encoded by MUP3 [YHL036W].
- H+ [extracellular] + L-methionine [extracellular] → H+ [cytoplasm] + L-methionine [cytoplasm]. L-methionine transport, encoded by GAP1 [YKR039W].
- H+ [cytoplasm] + L-methionine [cytoplasm] → H+ [extracellular] + L-methionine [extracellular]. L-methionine transport, encoded by GAP1 [YKR039W].
- L-methionine [cytoplasm] ⇌ L-methionine [vacuole]. L-methionine transport, vacuoluar, no gene assigned.
- L-methionine [cytoplasm] → L-methionine [mitochondrion]. L-methionine transporting into mitochondrion, no gene assigned.
- L-methionine [mitochondrion] → L-methionine [cytoplasm]. methionine transport, encoded by GNP1 [YDR508C].
- H+ [extracellular] + L-phenylalanine [extracellular] → H+ [cytoplasm] + L-phenylalanine [cytoplasm]. L-phenylalanine transport, encoded by BAP2 [YBR068C].
- H+ [cytoplasm] + L-phenylalanine [cytoplasm] → H+ [extracellular] + L-phenylalanine [extracellular]. L-phenylalanine transport, encoded by BAP2 [YBR068C].
- H+ [extracellular] + L-phenylalanine [extracellular] → H+ [cytoplasm] + L-phenylalanine [cytoplasm]. L-phenylalanine transport, encoded by AGP1 [YCL025C].
- H+ [cytoplasm] + L-phenylalanine [cytoplasm] → H+ [extracellular] + L-phenylalanine [extracellular]. L-phenylalanine transport, encoded by AGP1 [YCL025C].
- H+ [extracellular] + L-phenylalanine [extracellular] → H+ [cytoplasm] + L-phenylalanine [cytoplasm]. L-phenylalanine transport, encoded by BAP3 [YDR046C].
- H+ [cytoplasm] + L-phenylalanine [cytoplasm] → H+ [extracellular] + L-phenylalanine [extracellular]. L-phenylalanine transport, encoded by BAP3 [YDR046C].
- H+ [extracellular] + L-phenylalanine [extracellular] → H+ [cytoplasm] + L-phenylalanine [cytoplasm]. L-phenylalanine transport, encoded by GAP1 [YKR039W].
- H+ [cytoplasm] + L-phenylalanine [cytoplasm] → H+ [extracellular] + L-phenylalanine [extracellular]. L-phenylalanine transport, encoded by GAP1 [YKR039W].
- H+ [extracellular] + L-phenylalanine [extracellular] → H+ [cytoplasm] + L-phenylalanine [cytoplasm]. L-phenylalanine transport, encoded by TAT2 [YOL020W].
- H+ [cytoplasm] + L-phenylalanine [cytoplasm] → H+ [extracellular] + L-phenylalanine [extracellular]. L-phenylalanine transport, encoded by TAT2 [YOL020W].
- L-phenylalanine [cytoplasm] → L-phenylalanine [mitochondrion]. phenylalanine transport, no gene assigned.
- H+ [extracellular] + L-proline [extracellular] → H+ [cytoplasm] + L-proline [cytoplasm]. L-proline transport, encoded by GAP1 [YKR039W].
- H+ [cytoplasm] + L-proline [cytoplasm] → H+ [extracellular] + L-proline [extracellular]. L-proline transport, encoded by GAP1 [YKR039W].
- H+ [extracellular] + L-proline [extracellular] → H+ [cytoplasm] + L-proline [cytoplasm]. L-proline transport, encoded by PUT4 [YOR348C].
- H+ [cytoplasm] + L-proline [cytoplasm] → H+ [extracellular] + L-proline [extracellular]. L-proline transport, encoded by PUT4 [YOR348C].
- L-proline [cytoplasm] ⇌ L-proline [mitochondrion]. L-proline transport, no gene assigned.
- H+ [extracellular] + L-serine [extracellular] → H+ [cytoplasm] + L-serine [cytoplasm]. L-serine transport, encoded by AGP1 [YCL025C].
- H+ [cytoplasm] + L-serine [cytoplasm] → H+ [extracellular] + L-serine [extracellular]. L-serine transport, encoded by AGP1 [YCL025C].
- H+ [extracellular] + L-serine [extracellular] → H+ [cytoplasm] + L-serine [cytoplasm]. L-serine transport, encoded by GNP1 [YDR508C].
- H+ [cytoplasm] + L-serine [cytoplasm] → H+ [extracellular] + L-serine [extracellular]. L-serine transport, encoded by GNP1 [YDR508C].
- H+ [extracellular] + L-serine [extracellular] → H+ [cytoplasm] + L-serine [cytoplasm]. L-serine transport, encoded by AGP3 [YFL055W].
- H+ [cytoplasm] + L-serine [cytoplasm] → H+ [extracellular] + L-serine [extracellular]. L-serine transport, encoded by AGP3 [YFL055W].
- H+ [extracellular] + L-serine [extracellular] → H+ [cytoplasm] + L-serine [cytoplasm]. L-serine transport, encoded by GAP1 [YKR039W].
- H+ [cytoplasm] + L-serine [cytoplasm] → H+ [extracellular] + L-serine [extracellular]. L-serine transport, encoded by GAP1 [YKR039W].
- H+ [extracellular] + L-serine [extracellular] → H+ [cytoplasm] + L-serine [cytoplasm]. L-serine transport, encoded by DIP5 [YPL265W].
- H+ [cytoplasm] + L-serine [cytoplasm] → H+ [extracellular] + L-serine [extracellular]. L-serine transport, encoded by DIP5 [YPL265W].
- H+ [extracellular] + L-serine [extracellular] → H+ [cytoplasm] + L-serine [cytoplasm]. L-serine transport, encoded by TMS1 [YDR105C].
- H+ [cytoplasm] + L-serine [cytoplasm] → H+ [extracellular] + L-serine [extracellular]. L-serine transport, encoded by TMS1 [YDR105C].
- L-serine [cytoplasm] → L-serine [endoplasmic reticulum]. L-serine transport, encoded by GAP1 [YKR039W].
- L-serine [endoplasmic reticulum] → L-serine [cytoplasm]. L-serine transport, encoded by GAP1 [YKR039W].
- L-serine [cytoplasm] → L-serine [mitochondrion]. serine transport, encoded by GNP1 [YDR508C].
- L-serine [mitochondrion] → L-serine [cytoplasm]. serine transport, encoded by GNP1 [YDR508C]. Closed in the default model.
- L-serine [cytoplasm] → L-serine [endoplasmic reticulum membrane]. L-serine transport, cytoplasm-ER membrane, encoded by GAP1 [YKR039W].
- L-serine [endoplasmic reticulum membrane] → L-serine [cytoplasm]. L-serine transport, cytoplasm-ER membrane, encoded by GAP1 [YKR039W].
- H+ [extracellular] + L-threonine [extracellular] → H+ [cytoplasm] + L-threonine [cytoplasm]. L-threonine transport, encoded by TAT1 [YBR069C].
- H+ [cytoplasm] + L-threonine [cytoplasm] → H+ [extracellular] + L-threonine [extracellular]. L-threonine transport, encoded by TAT1 [YBR069C].
- H+ [extracellular] + L-threonine [extracellular] → H+ [cytoplasm] + L-threonine [cytoplasm]. L-threonine transport, encoded by AGP1 [YCL025C].
- H+ [cytoplasm] + L-threonine [cytoplasm] → H+ [extracellular] + L-threonine [extracellular]. L-threonine transport, encoded by AGP1 [YCL025C].
- H+ [extracellular] + L-threonine [extracellular] → H+ [cytoplasm] + L-threonine [cytoplasm]. L-threonine transport, encoded by BAP3 [YDR046C].
- H+ [cytoplasm] + L-threonine [cytoplasm] → H+ [extracellular] + L-threonine [extracellular]. L-threonine transport, encoded by BAP3 [YDR046C].
- H+ [extracellular] + L-threonine [extracellular] → H+ [cytoplasm] + L-threonine [cytoplasm]. L-threonine transport, encoded by GNP1 [YDR508C].
- H+ [cytoplasm] + L-threonine [cytoplasm] → H+ [extracellular] + L-threonine [extracellular]. L-threonine transport, encoded by GNP1 [YDR508C].
- H+ [extracellular] + L-threonine [extracellular] → H+ [cytoplasm] + L-threonine [cytoplasm]. L-threonine transport, encoded by GAP1 [YKR039W].